One subsystem of CG (cumbof/muODE), a genome-scale metabolic model of an organism or community that the file does not name: 3 reactions and 1 gene.

1. 3-oxoadipate:NAD+ oxidoreductase, EC 1.3.1.32
   H+ + NADH + Maleylacetate => NAD + 3-Oxoadipate  (cytosol)
   Genes: CP102272_1_873

2. 3-oxoadipate:NADP+ oxidoreductase, EC 1.3.1.32
   H+ + NADPH + Maleylacetate => NADP + 3-Oxoadipate  (cytosol)
   Genes: CP102272_1_873

3. maleylacetate reductase, EC 1.3.1.32
   H+ + NADH + 5-Methylmaleylacetate => NAD + 2-Methyl-3-oxoadipate  (cytosol)
   Genes: CP102272_1_873

Subsystem: pentachlorophenol degradation